47246.0 (lanl/friendlyNets), a genome-scale metabolic model of [Clostridium] viride: subsystems with one or two reactions
The model file names no subsystems; reactions are grouped by the subsystem or pathway that their identifiers have in BiGG, VMH, KEGG or MetaCyc, so a group may be only a fragment of its pathway.

Lysine degradation
- L-Lysine + H+ => CO2 + Cadaverine in the cytosol. L-lysine carboxy-lyase (cadaverine-forming) (EC 4.1.1.18), encoded by HIT78789.1.
- 2-Oxo-6-aminocaproate => delta1-Piperideine-2-carboxylate + H2O + H+ in the cytosol. 6-Amino-2-oxohexanoate cyclation, no gene assigned.

(aminomethyl)phosphonate degradation
- H2O + PPi => 2 Phosphate + H+ in the cytosol. diphosphate phosphohydrolase (EC 3.6.1.1), encoded by HIT79836.1.

Taurine and hypotaurine metabolism
- ATP + Acetate <=> Acetylphosphate + ADP in the cytosol. ATP:acetate phosphotransferase (EC 2.7.2.1, 2.7.2.15), encoded by HIT80512.1.

Inositol phosphate metabolism
- Inositol 1-phosphate + H2O => L-Inositol + Phosphate in the cytosol. 1D-myo-Inositol 1-phosphate phosphohydrolase (EC 3.1.3.25), encoded by HIT78759.1.
- Inositol 4-phosphate + H2O => Phosphate + L-Inositol in the cytosol. 1D-myo-Inositol 4-phosphate phosphohydrolase (EC 3.1.3.25), encoded by HIT78759.1.

Fatty Acid Degradation
- 2 Acetyl-CoA <=> Acetoacetyl-CoA + CoA in the cytosol. Acetyl-CoA:acetyl-CoA C-acetyltransferase (EC 2.3.1.9), encoded by HIT79526.1 or HIT79526.1.

Cyanoamino acid metabolism
- L-3-Cyanoalanine + L-Glutamate <=> gamma-Glutamyl-beta-cyanoalanine + H2O in the cytosol. (5-Glutamyl)-peptide:amino-acid 5-glutamyltransferase (EC 2.3.2.2), encoded by HIT80162.1.

mixed acid fermentation
- Formate + H+ => CO2 + H2 in the cytosol. Formate-hydrogen lyase, encoded by HIT79936.1.
- Phosphate + Oxaloacetate => Phosphoenolpyruvate + H2CO3 in the cytosol. phosphate:oxaloacetate carboxy-lyase (phosphorylating) (EC 4.1.1.31), no gene assigned.

L-lysine biosynthesis I
- L-Aspartate4-semialdehyde + Pyruvate => Dihydrodipicolinate + 2 H2O + H+ in the cytosol. L-Aspartate-4-semialdehyde hydro-lyase (adding pyruvate and cyclizing) (EC 4.2.1.52), encoded by HIT79463.1.

Riboflavin metabolism
- Riboflavin + ATP => FMN + ADP + H+ in the cytosol. ATP:riboflavin 5'-phosphotransferase (EC 2.7.1.26), encoded by HIT79827.1.
- ATP + FMN => FAD + PPi in the cytosol. ATP:FMN adenylyltransferase (EC 2.7.7.2), encoded by HIT79827.1.

Carbon fixation in photosynthetic organisms
- Sedoheptulose 1,7-bisphosphate <=> D-Erythrose4-phosphate + Glycerone-phosphate in the cytosol. Sedoheptulose 1,7-bisphosphate D-glyceraldehyde-3-phosphate-lyase (EC 4.1.2.-, 4.1.2.13), encoded by HIT80490.1.
- D-fructose-6-phosphate + Glyceraldehyde3-phosphate <=> D-Xylulose5-phosphate + D-Erythrose4-phosphate in the cytosol. D-Fructose 6-phosphate:D-glyceraldehyde-3-phosphate glycolaldehyde transferase (EC 2.2.1.1), encoded by HIT80011.1 or HIT79533.1 or HIT80012.1 or HIT79534.1.

Streptomycin biosynthesis
- Inositol 3-phosphate + H2O => Phosphate + L-Inositol in the cytosol. 1D-myo-Inositol 3-phosphate phosphohydrolase (EC 3.1.3.25), encoded by HIT78759.1.
- NAD + L-Inositol <=> 2-Inosose + NADH + H+ in the cytosol. myo-Inositol:NAD+ 2-oxidoreductase (EC 1.1.1.18), encoded by HIT80101.1 or HIT80548.1 or HIT79596.1.

Nitrogen metabolism
- H2O + NAD + NH3 <=> Hydroxylamine + NADH + 2 H+ in the cytosol. ammonia:NAD+ oxidoreductase (EC 1.7.1.10, 1.7.99.1), encoded by HIT79605.1.
- Carbamate + 2 H+ => CO2 + NH3 in the cytosol. carbamate hydro-lyase (EC 3.5.1.110, 4.2.1.104), no gene assigned.

rubber biosynthesis
- Farnesyldiphosphate + Isopentenyldiphosphate => trans,trans,cis-Geranylgeranyl diphosphate + PPi + H+ in the cytosol. Farnesyl diphosphate:Isopentenyl diphosphate farnesyl cistransferase (EC 2.5.1.-), encoded by HIT79390.1.

Butanoate metabolism
- Butanal + NADH + H+ <=> n-Butanol + NAD in the cytosol. rxn02527 (EC 1.1.1.-), encoded by HIT78875.1.
- ATP + CoA + Acetoacetate => PPi + AMP + H+ + Acetoacetyl-CoA in the cytosol. Acetoacetate:CoA ligase (AMP-forming) (EC 6.2.1.16), encoded by HIT80072.1.

D-Glutamine and D-glutamate metabolism
- UDP-MurNAc + ATP + L-Alanine => UDP-N-acetylmuramoyl-L-alanine + ADP + Phosphate + H+ in the cytosol. UDP-N-acetylmuramate:L-alanine ligase (ADP-forming) (EC 6.3.2.8), encoded by HIT79668.1.
- D-Glutamate + ATP + UDP-N-acetylmuramoyl-L-alanine => ADP + Phosphate + H+ + UDP-N-acetylmuramoyl-L-alanyl-D-glutamate in the cytosol. UDP-N-acetylmuramoyl-L-alanine:D-glutamate ligase(ADP-forming) (EC 6.3.2.9), encoded by HIT78908.1.

Glutathione metabolism
- GSH + H2O <=> L-Glutamate + Cys-Gly in the cytosol. glutathione gamma-glutamylaminopeptidase (EC 2.3.2.2, 3.4.19.13), encoded by HIT80162.1.
- H2O + Cys-Gly <=> Glycine + L-Cysteine in the cytosol. L-cysteinylglycine dipeptidase (EC 3.4.11.1, 3.4.11.2, 3.4.11.23), encoded by HIT79890.1 or HIT78974.1 or HIT78974.1.

ATP biosynthesis
- ADP [cytosol] + Phosphate [cytosol] + 4 H+ [extracellular space] <=> H2O [cytosol] + ATP [cytosol] + 3 H+ [cytosol]. F(1)-ATPase (EC 3.6.3.14, 7.1.2.2), encoded by HIT80454.1 or HIT80456.1 or HIT79714.1 or HIT79715.1 or HIT80455.1 or ((HIT80451.1 or HIT79720.1) and (HIT79719.1 or HIT80452.1) and HIT80450.1 and (HIT79718.1 or HIT80453.1)).
- ADP [cytosol] + Phosphate [cytosol] + 4 H+ [extracellular space] => H2O [cytosol] + ATP [cytosol] + 3 H+ [cytosol]. coupling factors (F0, F1 and CF1) (EC 3.6.3.14, 7.1.2.2), no gene assigned.

Tyrosine metabolism
- Acetoacetate + H+ + Fumarate <=> Fumarylacetoacetate + H2O in the cytosol. 4-fumarylacetoacetate fumarylhydrolase (EC 3.7.1.2), encoded by HIT79520.1.

D-Alanine metabolism
- L-Alanine <=> D-Alanine in the cytosol. alanine racemase (EC 5.1.1.1), encoded by HIT79911.1 or HIT78956.1.
- ATP + 2 D-Alanine => ADP + Phosphate + H+ + Ala-Ala in the cytosol. D-AlanineD-Alanine ligase (ADP-forming) (EC 6.3.2.4), encoded by HIT80608.1 or HIT79682.1.

superpathway of methylglyoxal degradation
- D-Lactate + Ubiquinone-8 => Pyruvate + Ubiquinol-8 in the cytosol. D-lactate dehydrogenase (EC 1.1.-.-, 1.1.2.4, 1.1.5.-), encoded by HIT80504.1.

Glyoxylate and dicarboxylate metabolism
- 4-Hydroxy-2-oxoglutarate <=> Glyoxalate + Pyruvate in the cytosol. 4-hydroxy-2-oxoglutarate glyoxylate-lyase (pyruvate-forming) (EC 4.1.3.16, 4.1.3.42), encoded by HIT79090.1 and HIT79090.1.
- 2-Phosphoglycolate + H2O => Glycolate + Phosphate in the cytosol. 2-Phosphoglycolate phosphohydrolase (EC 3.1.3.18), encoded by HIT79775.1.

Glycerophospholipid metabolism
- CTP + Glycerol-3-phosphate => PPi + CDPglycerol in the cytosol. CTP:sn-glycerol-3-phosphate cytidylyltransferase (EC 2.7.7.39), encoded by HIT79316.1.
- FAD + H+ + Glycerol-3-phosphate => Glycerone-phosphate + FADH2 in the cytosol. sn-Glycerol-3-phosphate:(acceptor) 2-oxidoreductase (EC 1.1.5.3, 1.1.99.5), no gene assigned.

ophiobolin F biosynthesis
- Geranylgeranyl diphosphate + Isopentenyldiphosphate => pendp + PPi + H+ in the cytosol. geranylgeranyl-diphosphate:isopentenyl-diphosphate transtransferase (EC 2.5.1.81), encoded by HIT79206.1.

Sulfur metabolism
- 3-phosphoadenylylsulfate + trdrd => Adenosine 3-5-bisphosphate + H+ + Sulfite + trdox in the cytosol. adenosine 3',5'-bisphosphate,sulfite:oxidized-thioredoxin oxidoreductase (3'-phosphoadenosine-5'-phosphosulfate -forming) (EC 1.8.4.8), encoded by HIT79434.1 or HIT80001.1.

Selenocompound metabolism
- Selenide + H2O + ATP => Selenophosphate + Phosphate + AMP + 2 H+ in the cytosol. ATP:selenide, water phosphotransferase (EC 2.7.9.3), encoded by HIT79085.1.

Glycerolipid metabolism
- Glycerol + ATP => ADP + H+ + Glycerol-3-phosphate in the cytosol. ATP:glycerol 3-phosphotransferase (EC 2.7.1.30), encoded by HIT79697.1 or HIT79532.1.

Benzoate degradation
- 4-Carboxymuconolactone + H+ => 3-oxoadipate-enol-lactone + CO2 in the cytosol. 4-Carboxymuconolactone carboxy-lyase (EC 4.1.1.44), encoded by HIT79127.1.

long-chain fatty acid activation
- ocdca + ATP + CoA => strcoa + PPi + AMP + H+ in the cytosol. acyl-coenzyme A ligase (EC 6.2.1.3), encoded by HIT80072.1.
- Myristic acid + ATP + CoA => PPi + AMP + H+ + Myristoyl-CoA in the cytosol. acyl-coenzyme A ligase (EC 6.2.1.3), encoded by HIT80072.1.

Aminobenzoate degradation
- 4-Nitrophenyl phosphate + H2O => PNP + Phosphate in the cytosol. 4-Nitrophenyl phosphate phosphohydrolase (EC 3.1.3.1, 3.1.3.2, 3.1.3.41), encoded by HIT80086.1.

Lipopolysaccharide biosynthesis
- UDP-N-acetylglucosamine + H+ + HMA => UDP-3-O-(beta-hydroxymyristoyl)-N-acetylglucosamine + ACP in the cytosol. (R)-3-Hydroxytetradecanoly-[acyl-carrier-protein]:UDP-N-acetyl-glucosamine 3-O-(3-hydroxytetradecanoyl)transferase (EC 2.3.1.129), encoded by HIT79971.1.

9-decynoate biosynthesis
- Decanoate + ATP + ACP => PPi + AMP + H+ + Decanoyl-ACP in the cytosol. acyl-[acyl-carrier-protein] synthetase  (n-C10:0) (EC 6.2.1.20), encoded by HIT79971.1.

sedoheptulose bisphosphate bypass
- ATP + Sedoheptulose7-phosphate => ADP + H+ + Sedoheptulose 1,7-bisphosphate in the cytosol. ATP:Sedoheptulose 7-phosphate 1-phosphotransferase (EC 2.7.1.11), encoded by HIT80586.1 or HIT79181.1 or HIT80028.1.

Phenylalanine metabolism
- 2-Oxoglutarate + L-Phenylalanine <=> L-Glutamate + Phenylpyruvate in the cytosol. L-Phenylalanine:2-oxoglutarate aminotransferase (EC 2.6.1.1, 2.6.1.5, 2.6.1.57), encoded by HIT79244.1 or HIT78829.1 or HIT80198.1 or HIT79399.1.

thiamine diphosphate biosynthesis I (E. coli)
- (2R,5Z)-4-methyl-5-[2-(phosphonatooxy)ethylidene]-2,5-dihydro-1,3-thiazole-2-carboxylate + 2 H+ + 4-Amino-2-methyl-5-diphosphomethylpyrimidine => CO2 + PPi + Thiamine phosphate in the cytosol. thiamin phosphate synthase (EC 2.5.1.3), encoded by HIT78941.1.

methylerythritol phosphate pathway I
- 1-Hydroxy-2-methyl-2-butenyl 4-diphosphate + Oxidized-flavodoxins + H2O <=> Reduced-flavodoxins + 2 H+ + 2-C-methyl-D-erythritol2-4-cyclodiphosphate in the cytosol. rxn43581_c0 (EC 1.17.7.3), encoded by HIT79394.1.

glycogen degradation I
- Phosphate + Maltotetraose => Glucose-1-phosphate + Amylotriose in the cytosol. maltodextrin phosphorylase (EC 2.4.1.1), encoded by HIT79844.1.

Tryptophan metabolism
- 2-Amino-3-carboxymuconate semialdehyde => Quinolinate + H2O in the cytosol. rxn02989, no gene assigned.

L-lysine degradation VII
- H2O2 + 2-Oxo-6-aminocaproate => 5-Aminopentanoate + H2O + CO2 in the cytosol. RXN-8243, no gene assigned.

superpathway of chorismate metabolism
- 1-4-Dihydroxy-2-naphthoate + Farnesylfarnesylgeraniol => CO2 + PPi + 2-Demethylmenaquinol 8 in the cytosol. 1,4-dihydroxy-2-naphthoate octaprenyltransferase (EC 2.5.1.74), no gene assigned.
- S-Adenosyl-L-methionine + 2-Octaprenyl-3-methyl-5-hydroxy-6-methoxy-1,4-benzoquinone => S-Adenosyl-homocysteine + H+ + Ubiquinol-8 in the cytosol. 5-demethylubiquinone-8 methyltransferase (EC 2.1.1.64), no gene assigned.

poly(ribitol phosphate) wall teichoic acid biosynthesis I (B. subtilis)
- UDP-N-acetyl-D-mannosamine + Undecaprenyl diphospho N-acetyl-glucosamine => UDP + N-Acetyl-beta-D-mannosaminyl-1,4-N-acetyl-D- glucosaminyldiphosphoundecaprenol in the cytosol. UDP-N-acetyl-D-mannosamine:N-acetyl-beta-D-glucosaminyldiphosphoundecaprenol beta-1,4-N-acetylmannosaminyltransferase (EC 2.4.1.187), no gene assigned.

glycine betaine biosynthesis IV (from glycine)
- S-Adenosyl-homocysteine + H+ + BET => S-Adenosyl-L-methionine + Dimethylglycine in the cytosol. S-adenosyl-L-methionine:N,N-dimethylglycine N-methyltransferase (EC 2.1.1.-, 2.1.1.157, 2.1.1.161), no gene assigned.
- Dimethylglycine + S-Adenosyl-homocysteine + H+ => Sarcosine + S-Adenosyl-L-methionine in the cytosol. S-adenosyl-L-methionine:sarcosine N-methyltransferase (EC 2.1.1.-, 2.1.1.156, 2.1.1.157), no gene assigned.

enterobacterial common antigen biosynthesis
- UDP-N-acetylglucosamine + Undecaprenylphosphate => UMP + Undecaprenyl diphospho N-acetyl-glucosamine in the cytosol. UDP-N-acetyl-D-glucosamine:undecaprenyl-phosphate N-acetyl-D-glucosamine phosphotransferase (EC 2.7.8.33), no gene assigned.

trehalose biosynthesis I
- UDP + Trehalose 6-phosphate => UDP-glucose + D-glucose-6-phosphate in the cytosol. UDPglucose:D-glucose-6-phosphate 1-alpha-D-glucosyltransferase (EC 2.4.1.15), no gene assigned.

pyridoxal 5'-phosphate biosynthesis II
- L-Glutamine + ribose-5-phosphate + Glyceraldehyde3-phosphate => 3 H2O + Phosphate + Pyridoxal phosphate + L-Glutamate + H+ in the cytosol. pyridoxal 5'-phosphate synthase (glutamine hydrolyzing) (EC 4.3.3.6), no gene assigned.

L-methionine biosynthesis I
- Dehydroalanine => 2-iminiopropanoate in the cytosol. rxn41492_c0, no gene assigned.
- H2O + 2-iminiopropanoate => NH3 + Pyruvate in the cytosol. rxn44493_c0, no gene assigned.

L-cysteine degradation II
- L-Cysteine => H+ + H2S + Dehydroalanine in the cytosol. rxn47875_c0, no gene assigned.

2-aminoethylphosphonate degradation III
- O2 + 2-Oxoglutarate + Ciliatine => 1-Hydroxy-2-aminoethylphosphonate + CO2 + Succinate in the cytosol. (2-aminoethyl)phosphonate,2-oxoglutarate:oxygen oxidoreductase (1-hydroxylating) (EC 1.14.11.46), no gene assigned.
- O2 + 1-Hydroxy-2-aminoethylphosphonate => Phosphate + Glycine + 2 H+ in the cytosol. 2-amino-1-hydroxyethylphosphonate:oxygen 1-oxidoreductase (glycine-forming) (EC 1.13.11.78), no gene assigned.